docosahexaenoate metabolites biosynthesis in Isoalcanivorax pacificus
Subsystem of Alcanivorax-pacificus (paromita98/RECONSTRUCTION-OF-GENOME-SCALE-METABOLIC-MODEL), a genome-scale metabolic model of Isoalcanivorax pacificus. It holds 25 reactions.

reaction | equation | compartment | EC | gene rule | PMID
Phosphatidylcholine 2-acylhydrolase | H2O + Lecithin <-> H+ + Carboxylic acid + 2-Lysolecithin | cytosol | 3.1.1.4 | - | -
Plasmenylethanolamine 2-acylhydrolase | H2O + Plasmenylethanolamine <-> H+ + Carboxylic acid + 1-Alkenylglycerophosphoethanolamine | cytosol | 3.1.1.4 | - | -
Plasmanylcholine 2-acylhydrolase | H2O + 1-Radyl-2-acyl-sn-glycero-3-phosphocholine <-> H+ + Carboxylic acid + 1-Alkyl-sn-glycero-3-phosphocholine | cytosol | 3.1.1.4 | - | -
Plasmenylcholine 2-acylhydrolase | H2O + Plasmenylcholine <-> H+ + Carboxylic acid + 1-Alkenylglycerophosphocholine | cytosol | 3.1.1.4 | - | -
Plasmenylcholine 2-acylhydrolase | H2O + Plasmenylcholine <-> H+ + 1-Alkenylglycerophosphocholine + Alkanate | cytosol | 3.1.1.4 | - | -
Phospholipase A2 (phosphatidate, n-C12:0) (periplasm) | H2O + 1,2-didodecanoyl-sn-glycerol 3-phosphate -> 2 H+ + ddca + 1-dodecanoyl-sn-glycerol 3-phosphate | cytosol | 3.1.1.4 | - | -
Phospholipase A2 (phosphatidate, n-C14:0) (periplasm) | H2O + 1,2-ditetradecanoyl-sn-glycerol 3-phosphate -> 2 H+ + Myristic acid + 1-tetradecanoyl-sn-glycerol 3-phosphate | cytosol | 3.1.1.4 | - | -
Phospholipase A2 (phosphatidate, n-C14:1) (periplasm) | H2O + 1,2-ditetradec-7-enoyl-sn-glycerol 3-phosphate -> H+ + 1-tetradec-7-enoyl-sn-glycerol 3-phosphate + tetradecenoate | cytosol | 3.1.1.4 | - | -
Phospholipase A2 (phosphatidate, n-C16:0) (periplasm) | H2O + 1,2-dihexadecanoyl-sn-glycerol 3-phosphate -> H+ + Palmitate + 1-hexadecanoyl-sn-glycerol 3-phosphate | cytosol | 3.1.1.4 | - | -
Phospholipase A2 (phosphatidate, n-C16:1) (periplasm) | H2O + 1,2-dihexadec-9-enoyl-sn-glycerol 3-phosphate -> H+ + 1-hexadec-9-enoyl-sn-glycerol 3-phosphate + hexadecenoate | cytosol | 3.1.1.4 | - | -
Phospholipase A2 (phosphatidate, n-C18:0) (periplasm) | H2O + 1,2-dioctadecanoyl-sn-glycerol 3-phosphate -> 2 H+ + 1-octadecanoyl-sn-glycerol 3-phosphate + ocdca | cytosol | 3.1.1.4 | - | -
Phospholipase A2 (phosphatidate, n-C18:1) (periplasm) | H2O + 1,2-dioctadec-11-enoyl-sn-glycerol 3-phosphate -> H+ + 1-octadec-11-enoyl-sn-glycerol 3-phosphate + octadecenoate | cytosol | 3.1.1.4 | - | -
Phospholipase A2 (phosphatidylethanolamine, n-C12:0) (periplasm) | H2O + phosphatidylethanolamine didodecanoyl -> H+ + ddca + 1-Acyl-sn-glycero-3-phosphoethanolamine dodecanoyl | cytosol | 3.1.1.4 | - | -
Phospholipase A2 (phosphatidylethanolamine, n-C14:0) (periplasm) | H2O + phosphatidylethanolamine ditetradecanoyl -> H+ + Myristic acid + 1-Acyl-sn-glycero-3-phosphoethanolamine tetradecanoyl | cytosol | 3.1.1.4 | - | -
Phospholipase A2 (phosphatidylethanolamine, n-C14:1) (periplasm) | H2O + phosphatidylethanolamine ditetradec-7-enoyl -> H+ + tetradecenoate + 1-Acyl-sn-glycero-3-phosphoethanolamine tetradec-7-enoyl | cytosol | 3.1.1.4 | - | -
Phospholipase A2 (phosphatidylethanolamine, n-C16:0) (periplasm) | H2O + phosphatidylethanolamine dihexadecanoyl -> H+ + Palmitate + 1-Acyl-sn-glycero-3-phosphoethanolamine hexadecanoyl | cytosol | 3.1.1.4 | - | -
Phospholipase A2 (phosphatidylethanolamine, n-C16:1) (periplasm) | H2O + phosphatidylethanolamine dihexadec-9enoyl -> H+ + hexadecenoate + 1-Acyl-sn-glycero-3-phosphoethanolamine hexadec-9-enoyl | cytosol | 3.1.1.4 | - | -
Phospholipase A2 (phosphatidylethanolamine, n-C18:1) (periplasm) | H2O + phosphatidylethanolamine dioctadec-11-enoyl -> H+ + octadecenoate + L-2-Lysophosphatidylethanolamine | cytosol | 3.1.1.4 | - | -
Phospholipase A2 (phosphatidylglycerol, n-C12:0) (periplasm) | H2O + Phosphatidylglycerol didodecanoyl -> H+ + ddca + 1-Acyl-sn-glycero-3-phosphoglycerol dodecanoyl | cytosol | 3.1.1.4 | - | -
Phospholipase A2 (phosphatidylglycerol, n-C14:0) (periplasm) | H2O + Phosphatidylglycerol ditetradecanoyl -> H+ + Myristic acid + 1-Acyl-sn-glycero-3-phosphoglycerol tetradecanoyl | cytosol | 3.1.1.4 | - | -
Phospholipase A2 (phosphatidylglycerol, n-C14:1) (periplasm) | H2O + Phosphatidylglycerol ditetradec-7-enoyl -> H+ + tetradecenoate + 1-Acyl-sn-glycero-3-phosphoglycerol tetradec-7-enoyl | cytosol | 3.1.1.4 | - | -
Phospholipase A2 (phosphatidylglycerol, n-C16:0) (periplasm) | H2O + Phosphatidylglycerol dihexadecanoyl -> H+ + Palmitate + 1-Acyl-sn-glycero-3-phosphoglycerol hexadecanoyl | cytosol | 3.1.1.4 | - | -
Phospholipase A2 (phosphatidylglycerol, n-C16:1) (periplasm) | H2O + Phosphatidylglycerol dihexadec-9-enoyl -> H+ + hexadecenoate + 1-Acyl-sn-glycero-3-phosphoglycerol hexadec-9-enoyl | cytosol | 3.1.1.4 | - | -
Phospholipase A2 (phosphatidylglycerol, n-C18:0) (periplasm) | H2O + Phosphatidylglycerol dioctadecanoyl -> H+ + ocdca + 1-Acyl-sn-glycero-3-phosphoglycerol octadecanoyl | cytosol | 3.1.1.4 | - | -
Phospholipase A2 (phosphatidylglycerol, n-C18:1) (periplasm) | H2O + Phosphatidylglycerol dioctadec-11-enoyl -> H+ + octadecenoate + 1-Acyl-sn-glycero-3-phosphoglycerol octadec-11-enoyl | cytosol | 3.1.1.4 | - | -